Transport, Vacuolar in Cupriavidus basilensis
Subsystem of KBase model GCF_000832305.1, a genome-scale metabolic model of Cupriavidus basilensis. It holds 3 reactions and 4 genes.
The model file names no subsystems; reactions are grouped by the subsystem or pathway that their identifiers have in BiGG, VMH, KEGG or MetaCyc, so a group may be only a fragment of its pathway.

reaction | equation | compartment | EC | gene rule | PMID
H2Ot5 | H2O [cytosol] => H2O [extracellular space] | several | - | - | -
GLUt2 | L-Glutamate [extracellular space] + H+ [extracellular space] <=> L-Glutamate [cytosol] + H+ [cytosol] | several | - | RR42_RS26130 | -
L-lysine transport out via proton antiport reversible | L-Lysine [cytosol] + H+ [extracellular space] <=> L-Lysine [extracellular space] + H+ [cytosol] | several | - | RR42_RS31460 and RR42_RS14575 and RR42_RS17900 | -